One subsystem of KBase model GCF_000092785.1, a genome-scale metabolic model of Waddlia chondrophila WSU 86-1044: 3 reactions and 2 genes.
The model file names no subsystems; reactions are grouped by the subsystem or pathway that their identifiers have in BiGG, VMH, KEGG or MetaCyc, so a group may be only a fragment of its pathway.

reaction | equation | compartment | EC | gene rule | PMID
carbonate hydro-lyase (carbon-dioxide-forming) | H+ + H2CO3 <=> H2O + CO2 | cytosol | 4.2.1.1 | WCW_RS00730 | -
nitric oxide, NAD(P)H2:oxygen oxidoreductase | NADH + 2 O2 + 2 NO <=> NAD + H+ + 2 Nitrate | cytosol | 1.14.12.17 | WCW_RS02250 | -
nitric oxide, NADPH2:oxygen oxidoreductase | NADPH + 2 O2 + 2 NO <=> NADP + H+ + 2 Nitrate | cytosol | 1.14.12.17 | WCW_RS02250 | -

Subsystem: Nitrogen metabolism